fwgem Ectocarpus sp6 SP: pentose phosphate pathway (oxidative branch) I
Organism: Ectocarpus
3 reactions and 6 genes.

reaction | equation | compartment | EC | gene rule | PMID
D-Glucose-6-phosphate:NADP+ 1-oxoreductase | D-glucopyranose 6-phosphate + NADP+ => 6-phospho D-glucono-1,5-lactone + NADPH + H+ | cytosol | - | (Ecto_sp6_S_contig3_9016_1) or (Ecto_sp6_S_contig20_6206_1) or (Ecto_sp6_S_contig22_6875_1) or (Ecto_sp6_S_contig20_6206_1 and Ecto_sp6_S_contig20_6203_1) or (Ecto_sp6_S_contig20_6203_1) | -
6-Phospho-D-glucono-1,5-lactone lactonohydrolase | 6-phospho D-glucono-1,5-lactone + H2O => H+ + D-gluconate 6-phosphate | cytosol | - | Ecto_sp6_S_contig26_8026_1 | -
6-Phospho-D-gluconate:NADP+ 2-oxidoreductase (decarboxylating) | D-gluconate 6-phosphate + NADP+ => CO2 + D-ribulose 5-phosphate + NADPH | cytosol | - | Ecto_sp6_S_contig22_6874_1 | -